Pathway: Biosynthesis of nucleotide sugars - Mycobacterium sp. MS1601
KEGG pathway myw01250
Organism: Mycobacterium sp. MS1601 (Prokaryotes > Bacteria > Actinomycetota > Mycobacterium)
The steps and any description are KEGG's general ones. This genome's genes are matched to them by orthology.
Only part of this genome's gene assignments is listed here.
Class: Pathway map

UDP-MurNAc biosynthesis, Fru-6P => UDP-MurNAc (module M00995, complete in this genome):
Step 1: D-Fructose 6-phosphate => D-Glucosamine 6-phosphate. L-Glutamine + D-Fructose 6-phosphate <=> L-Glutamate + D-Glucosamine 6-phosphate (R00768, EC 2.6.1.16). Catalysed by glutamine---fructose-6-phosphate transaminase (isomerizing): BVC93_03530, BVC93_09020.
Step 2: D-Glucosamine 6-phosphate => alpha-D-Glucosamine 1-phosphate. alpha-D-Glucosamine 1-phosphate <=> D-Glucosamine 6-phosphate (R02060, EC 5.4.2.10). Catalysed by phosphoglucosamine mutase: BVC93_03595.
Step 3: alpha-D-Glucosamine 1-phosphate => N-Acetyl-alpha-D-glucosamine 1-phosphate. Acetyl-CoA + alpha-D-Glucosamine 1-phosphate <=> CoA + N-Acetyl-alpha-D-glucosamine 1-phosphate (R05332, EC 2.3.1.157). Catalysed by bifunctional UDP-N-acetylglucosamine pyrophosphorylase / glucosamine-1-phosphate N-acetyltransferase: BVC93_17170.
Step 4: N-Acetyl-alpha-D-glucosamine 1-phosphate => UDP-N-acetyl-alpha-D-glucosamine. UTP + N-Acetyl-alpha-D-glucosamine 1-phosphate <=> Diphosphate + UDP-N-acetyl-alpha-D-glucosamine (R00416, EC 2.7.7.23). Catalysed by bifunctional UDP-N-acetylglucosamine pyrophosphorylase / glucosamine-1-phosphate N-acetyltransferase: BVC93_17170.
Step 5: UDP-N-acetyl-alpha-D-glucosamine => UDP-N-acetyl-3-(1-carboxyvinyl)-D-glucosamine. Phosphoenolpyruvate + UDP-N-acetyl-alpha-D-glucosamine <=> UDP-N-acetyl-3-(1-carboxyvinyl)-D-glucosamine + Orthophosphate (R00660, EC 2.5.1.7). Catalysed by UDP-N-acetylglucosamine 1-carboxyvinyltransferase: BVC93_19670.
Step 6: UDP-N-acetyl-3-(1-carboxyvinyl)-D-glucosamine => UDP-N-acetylmuramate. UDP-N-acetylmuramate + NAD+ <=> UDP-N-acetyl-3-(1-carboxyvinyl)-D-glucosamine + NADH + H+ (R03191, EC 1.3.1.98). Catalysed by UDP-N-acetylmuramate dehydrogenase: BVC93_05700. Alternatively: UDP-N-acetylmuramate + NADP+ <=> UDP-N-acetyl-3-(1-carboxyvinyl)-D-glucosamine + NADPH + H+ (R03192, EC 1.3.1.98). Catalysed by UDP-N-acetylmuramate dehydrogenase: BVC93_05700.

UDP-Glc biosynthesis, Glc => UDP-Glc (module M00549, complete in this genome):
Step 1: alpha-D-Glucose => alpha-D-Glucose 6-phosphate. ATP + alpha-D-Glucose <=> ADP + alpha-D-Glucose 6-phosphate (R01786, EC 2.7.1.2). Catalysed by glucokinase: BVC93_04590. Alternatively: Polyphosphate + alpha-D-Glucose <=> Polyphosphate + alpha-D-Glucose 6-phosphate (R02189, EC 2.7.1.63). Catalysed by polyphosphate glucokinase: BVC93_29610.
Step 2: alpha-D-Glucose 6-phosphate => D-Glucose 1-phosphate. D-Glucose 1-phosphate <=> alpha-D-Glucose 6-phosphate (R00959, EC 5.4.2.2). Catalysed by phosphoglucomutase: BVC93_00875.
Step 3: D-Glucose 1-phosphate => UDP-glucose. UTP + D-Glucose 1-phosphate <=> Diphosphate + UDP-glucose (R00289, EC 2.7.7.9). Catalysed by UTP--glucose-1-phosphate uridylyltransferase: BVC93_06370.

dTDP-L-Rha biosynthesis, Glc-1P => dTDP-L-Rha (module M00793, complete in this genome):
Step 1: D-Glucose 1-phosphate => dTDP-glucose. dTTP + D-Glucose 1-phosphate <=> Diphosphate + dTDP-glucose (R02328, EC 2.7.7.24). Catalysed by glucose-1-phosphate thymidylyltransferase: BVC93_16110, BVC93_25435.
Step 2: dTDP-glucose => dTDP-4-oxo-6-deoxy-D-glucose. dTDP-glucose <=> dTDP-4-oxo-6-deoxy-D-glucose + H2O (R06513, EC 4.2.1.46). Catalysed by dTDP-glucose 4,6-dehydratase: BVC93_03815, BVC93_25430.
Step 3: dTDP-4-oxo-6-deoxy-D-glucose <=> dTDP-4-dehydro-beta-L-rhamnose (R06514, EC 5.1.3.13). Catalysed by dTDP-4-dehydrorhamnose 3,5-epimerase: BVC93_03820, BVC93_05120; dTDP-4-dehydrorhamnose 3,5-epimerase/reductase: BVC93_25425.
Step 4: dTDP-4-dehydro-beta-L-rhamnose => dTDP-L-rhamnose. dTDP-L-rhamnose + NADP+ <=> dTDP-4-dehydro-beta-L-rhamnose + NADPH + H+ (R02777, EC 1.1.1.133). Catalysed by dTDP-4-dehydrorhamnose reductase: BVC93_02315; dTDP-4-dehydrorhamnose 3,5-epimerase/reductase: BVC93_25425.

GDP-Man biosynthesis, Fru-6P => GDP-Man (module M01000, complete in this genome):
Step 1: D-Fructose 6-phosphate <=> D-Mannose 6-phosphate. D-Mannose 6-phosphate <=> D-Fructose 6-phosphate (R00772, EC 5.3.1.8). Catalysed by mannose-6-phosphate isomerase: BVC93_02260.
Step 2: D-Mannose 6-phosphate <=> D-Mannose 1-phosphate (R01818, EC 5.4.2.8). Catalysed by phosphomannomutase: BVC93_02270, BVC93_02870.
Step 3: D-Mannose 1-phosphate => GDP-mannose. GTP + D-Mannose 1-phosphate <=> Diphosphate + GDP-mannose (R00885, EC 2.7.7.13). Catalysed by mannose-1-phosphate guanylyltransferase: BVC93_02305.

UDP-Gal biosynthesis, Gal => UDP-Gal (module M00554, complete in this genome):
Step 1: alpha-D-Galactose => alpha-D-Galactose 1-phosphate. ATP + alpha-D-Galactose <=> ADP + alpha-D-Galactose 1-phosphate (R01092, EC 2.7.1.6). Catalysed by galactokinase: BVC93_13925.
Step 2: alpha-D-Galactose 1-phosphate => UDP-alpha-D-galactose. UDP-glucose + alpha-D-Galactose 1-phosphate <=> D-Glucose 1-phosphate + UDP-alpha-D-galactose (R00955, EC 2.7.7.12). Catalysed by UDPglucose--hexose-1-phosphate uridylyltransferase: BVC93_13930.

UDP-Galf biosynthesis, UDP-Glc => UDP-Galf (module M01004, complete in this genome):
Step 1: UDP-glucose <=> UDP-alpha-D-galactose (R00291, EC 5.1.3.2). Catalysed by UDP-glucose 4-epimerase: BVC93_05615, BVC93_09010, BVC93_09050, BVC93_09790.
Step 2: UDP-alpha-D-galactose <=> UDP-alpha-D-galactofuranose (R00505, EC 5.4.99.9). Catalysed by UDP-galactopyranose mutase: BVC93_11155.

Further reactions:
D-Glucose 1-phosphate => CDP-glucose. CTP + D-Glucose 1-phosphate <=> Diphosphate + CDP-glucose (R00956, EC 2.7.7.33). Catalysed by glucose-1-phosphate cytidylyltransferase: BVC93_05100.
UDP-glucose => UDP-glucuronate. UDP-glucose + H2O + 2 NAD+ <=> UDP-glucuronate + 2 NADH + 2 H+ (R00286, EC 1.1.1.22). Catalysed by UDPglucose 6-dehydrogenase: BVC93_04695, BVC93_16095.
D-Glucose 1-phosphate => ADP-glucose. ATP + D-Glucose 1-phosphate <=> Diphosphate + ADP-glucose (R00948, EC 2.7.7.27). Catalysed by glucose-1-phosphate adenylyltransferase: BVC93_18515.
dTDP-6-deoxy-beta-L-talose <=> dTDP-L-rhamnose (R10279, EC 5.1.3.25). Catalysed by dTDP-L-rhamnose 4-epimerase: BVC93_05430, BVC93_25545.
alpha-D-Glucose 6-phosphate <=> D-Fructose 6-phosphate (R13199, EC 5.3.1.9). Catalysed by glucose-6-phosphate isomerase: BVC93_06625.
UDP-L-arabinose <=> UDP-L-arabinofuranose (R09009, EC 5.4.99.9). Catalysed by UDP-galactopyranose mutase: BVC93_11155.
D-Fructose => D-Fructose 6-phosphate. ATP + D-Fructose <=> ADP + D-Fructose 6-phosphate (R00760, EC 2.7.1.4). Catalysed by fructokinase: BVC93_06870.

Modules complete in this genome:
UDP-Glc biosynthesis, Glc => UDP-Glc (M00549)
UDP-Gal biosynthesis, Gal => UDP-Gal (M00554)
dTDP-L-Rha biosynthesis, Glc-1P => dTDP-L-Rha (M00793)
UDP-GlcNAc biosynthesis, prokaryotes, Fru-6P => UDP-GlcNAc (M00909)
UDP-MurNAc biosynthesis, Fru-6P => UDP-MurNAc (M00995)
UDP-Galf biosynthesis, UDP-Glc => UDP-Galf (M01004)
GDP-Man biosynthesis, Fru-6P => GDP-Man (M01000)
